Nicotinate and nicotinamide metabolism in Bacteroides stercoris
Subsystem of Bacteroides_stercoris (ChildrenGutMicrobialGEMs), a genome-scale metabolic model of Bacteroides stercoris. It holds 11 reactions.

- L-Aspartate + O2 => H+ + Iminoaspartate + H2O2 in the cyrosol. L-aspartate oxidase (EC 1.4.3.16), no gene assigned.
- Iminoaspartate + Glycerone-phosphate => H+ + 2 H2O + Phosphate + Quinolinate in the cyrosol. quinolinate synthase (EC 2.5.1.72), no gene assigned.
- 2 H+ + Quinolinate + PRPP => PPi + CO2 + Nicotinate ribonucleotide in the cyrosol. Nicotinate-nucleotide:pyrophosphate phosphoribosyltransferase (EC 2.4.2.19), no gene assigned.
- ATP + Nicotinate ribonucleotide <=> PPi + Deamido-NAD in the cyrosol. ATP:nicotinamide-nucleotide adenylyltransferase (EC 2.7.7.1), no gene assigned.
- ATP + NH3 + Deamido-NAD => PPi + NAD + AMP in the cyrosol. Deamino-NAD+:ammonia ligase (AMP-forming) (EC 6.3.1.5), no gene assigned.
- ATP + H2O + L-Glutamine + Deamido-NAD => PPi + NAD + L-Glutamate + AMP in the cyrosol. Deamido-NAD+:L-glutamine amido-ligase (AMP-forming) (EC 6.3.5.1), no gene assigned.
- H2O + Nicotinate ribonucleotide <=> H+ + Phosphate + Nicotinate D-ribonucleoside in the cyrosol. Nicotinate D-ribonucleotide phosphohydrolase (EC 3.1.3.5), no gene assigned.
- Phosphate + Nicotinate D-ribonucleoside <=> Niacin + Ribose 1-phosphate in the cyrosol. Nicotinate D-ribonucleoside:orthophosphate ribosyltransferase (EC 2.4.2.1), no gene assigned.
- Phosphate + N-Ribosylnicotinamide <=> Ribose 1-phosphate + Nicotinamide in the cyrosol. N-Ribosylnicotinamide:orthophosphate ribosyltransferase (EC 2.4.2.1), no gene assigned.
- H2O + Nicotinamide ribonucleotide => H+ + Phosphate + N-Ribosylnicotinamide in the cyrosol. Nicotinamide ribonucleotide phosphohydrolase (EC 3.1.3.5), no gene assigned.
- ATP + NAD <=> ADP + NADP in the cyrosol. ATP:NAD+ 2'-phosphotransferase (EC 2.7.1.23), no gene assigned.